One subsystem of output_pathwaytools_HS (PaulineGHG/aucomana), a genome-scale metabolic model of an organism or community that the file does not name: 7 reactions and 6 genes.

- L-aspartate + 2-oxoglutarate ⇌ oxaloacetate + L-glutamate in the cytosol. aspartate transaminase, encoded by CP000802_1_1032.
- 2-oxoglutarate + L-aspartate ⇌ oxaloacetate + L-glutamate in the cytosol. aspartate transaminase, encoded by CP000802_1_1032.
- (S)-malate + NADP+ ⇌ H+ + NADPH + oxaloacetate in the cytosol. malate dehydrogenase (oxaloacetate-decarboxylating) (NADP(+)), encoded by CP000802_1_2581.
- oxaloacetate + ATP → phosphoenolpyruvate + ADP + CO2 in the cytosol. phosphoenolpyruvate carboxykinase (ATP), encoded by CP000802_1_3602.
- phosphoenolpyruvate + hydrogencarbonate → phosphate + oxaloacetate in the cytosol. phosphoenolpyruvate carboxylase, encoded by CP000802_1_4189.
- (S)-malate + NADP+ → pyruvate + CO2 + NADPH in the cytosol. malate dehydrogenase (oxaloacetate-decarboxylating) (NADP(+)), encoded by CP000802_1_2581.
- hydrogencarbonate + H+ ⇌ CO2 + H2O in the cytosol. carbonic anhydrase, encoded by (CP000802_1_0130) or (CP000802_1_0404).

Subsystem: C4 photosynthetic carbon assimilation cycle, PEPCK type